Galactose metabolism in an organism or community that the file does not name
Subsystem of MegaModel for ASV00170 from 3 GCFs (ModelSEED/ProjectNotebooks), a genome-scale metabolic model of an organism or community that the file does not name. It holds 4 reactions and 6 genes.
The model file names no subsystems; reactions are grouped by the subsystem or pathway that their identifiers have in BiGG, VMH, KEGG or MetaCyc, so a group may be only a fragment of its pathway.

1. UTP-Glucose-1-Phosphate Uridylyltransferase (GALU), EC 2.7.7.9
   D-Glucose 1-phosphate + proton + UTP ⇌ UDPglucose + Diphosphate  (cytosol)
   Genes: Paraclostridium_bifermentans_WYM__.RAST.CDS.1724 or Paraclostridium_bifermentans_WYM__.RAST.CDS.2316 or Paraclostridium_bifermentans_WYM__.RAST.CDS.2515

2. Raffinose galactohydrolase (RAFGH), EC 3.2.1.22
   Water + Raffinose → Sucrose + D-Galactose  (cytosol)

3. Galactokinase (GALK), EC 2.7.1.6
   D-Galactose + ATP → D-galactopyranose 1-phosphate + ADP + proton  (cytosol)
   Genes: Paraclostridium_bifermentans_WYM__.RAST.CDS.1381

4. Galactose-1-Phosphate Uridylyltransferase (GALT), EC 2.7.7.10, 2.7.7.64
   D-galactopyranose 1-phosphate + proton + UTP ⇌ UDP-D-galactose(2-) + Diphosphate  (cytosol)
   Genes: Paraclostridium_bifermentans_WYM__.RAST.CDS.1380 or Paraclostridium_bifermentans_WYM__.RAST.CDS.789